Cardiolipin Biosynthesis CL(18:1(11Z)/18:1(9Z)/18:1(11Z)/22:6(4Z,7Z,10Z,13Z,16Z,19Z)) (SMP0078809, PW079825)

Organism: Bos taurus
Category: Metabolic

Description:
Cardiolipin (CL) is an important component of the inner mitochondrial membrane where it constitutes about 20% of the total lipid composition. It is essential for the optimal function of numerous enzymes that are involved in mitochondrial energy metabolism. (Wikipedia) Cardiolipin biosynthesis occurs mainly in the mitochondria, but there also exists an alternative synthesis route for CDP-diacylglycerol that takes place in the endoplasmic reticulum. This second route may supplement this pathway. All membrane-localized enzymes are coloured dark green in the image. First, dihydroxyacetone phosphate (or glycerone phosphate) from glycolysis is used by the cytosolic enzyme glycerol-3-phosphate dehydrogenase [NAD(+)] to synthesize sn-glycerol 3-phosphate. Second, the mitochondrial outer membrane enzyme glycerol-3-phosphate acyltransferase esterifies an acyl-group to the sn-1 position of sn-glycerol 3-phosphate to form 1-acyl-sn-glycerol 3-phosphate (lysophosphatidic acid or LPA). Third, the enzyme 1-acyl-sn-glycerol-3-phosphate acyltransferase converts LPA into phosphatidic acid (PA or 1,2-diacyl-sn-glycerol 3-phosphate) by esterifying an acyl-group to the sn-2 position of the glycerol backbone. PA is then transferred to the inner mitochondrial membrane to continue cardiolipin synthesis. Fourth, magnesium-dependent phosphatidate cytidylyltransferase catalyzes the conversion of PA into CDP-diacylglycerol. Fifth, CDP-diacylglycerol--glycerol-3-phosphate 3-phosphatidyltransferase synthesizes phosphatidylglycerophosphate (PGP). Sixth, phosphatidylglycerophosphatase and protein-tyrosine phosphatase dephosphorylates PGP to form phosphatidylglycerol (PG). Last, cardiolipin synthase catalyzes the synthesis of cardiolipin by transferring a phosphatidyl group from a second CDP-diacylglycerol to PG. It requires a divalent metal cation cofactor.

Steps:
1. NADH + Dihydroxyacetone phosphate + Hydrogen Ion => NAD + Glycerol 3-phosphate; enzyme: Glycerol-3-phosphate dehydrogenase [NAD(+)], cytoplasmic (GPD1)
2. Glycerol 3-phosphate + cis-Vaccenoyl-CoA => Coenzyme A + LPA(18:1(11Z)/0:0); enzyme: Dihydroxyacetone phosphate acyltransferase (GNPAT)
3. Oleoyl-CoA + LPA(18:1(11Z)/0:0) => Coenzyme A + PA(18:1(11Z)/18:1(9Z)); enzyme: 1-acyl-sn-glycerol-3-phosphate acyltransferase delta (AGPAT4)
4. Transport: PA(18:1(11Z)/18:1(9Z)) [Mitochondrial Outer Membrane] => PA(18:1(11Z)/18:1(9Z)) [Mitochondrial Inner Membrane]
5. Cytidine triphosphate + PA(18:1(11Z)/18:1(9Z)) => CDP-DG(18:1(11Z)/18:1(9Z)) + Pyrophosphate; enzyme: Phosphatidate cytidylyltransferase 2 (CDS2); EC 2.7.7.41
6. CDP-DG(18:1(11Z)/18:1(9Z)) + Glycerol 3-phosphate => Cytidine monophosphate + PGP(18:1(11Z)/18:1(9Z)); enzyme: CDP-diacylglycerol--glycerol-3-phosphate 3-phosphatidyltransferase, mitochondrial (PGS1); EC 2.7.8.5
7. PGP(18:1(11Z)/18:1(9Z)) + Water => PG(18:1(11Z)/18:1(9Z)) + Phosphate; enzyme: Protein tyrosine phosphatase, mitochondrial 1 (PTPMT1)
8. CDP-DG(18:1(11Z)/22:6(4Z,7Z,10Z,13Z,16Z,19Z)) + PG(18:1(11Z)/18:1(9Z)) => Cytidine monophosphate + CL(18:1(11Z)/18:1(9Z)/18:1(11Z)/22:6(4Z,7Z,10Z,13Z,16Z,19Z)); enzyme: CRLS1 protein (CRLS1)

Linked pathways:
Glycolysis via Dihydroxyacetone phosphate

Proteins:
Glycerol-3-phosphate dehydrogenase [NAD(+)], cytoplasmic (GPD1, Q5EA88); Phosphatidate cytidylyltransferase 2 (CDS2, A0JNC1); Dihydroxyacetone phosphate acyltransferase (GNPAT, A4IF87); CDP-diacylglycerol--glycerol-3-phosphate 3-phosphatidyltransferase, mitochondrial (PGS1, Q2KJ28); CRLS1 protein (CRLS1, A5PJS7); Protein tyrosine phosphatase, mitochondrial 1 (PTPMT1, Q2NKZ7); 1-acyl-sn-glycerol-3-phosphate acyltransferase delta (AGPAT4, Q5E9R2)

Metabolites:
CDP-DG(18:1(11Z)/18:1(9Z)); CDP-DG(18:1(11Z)/22:6(4Z,7Z,10Z,13Z,16Z,19Z)); CL(18:1(11Z)/18:1(9Z)/18:1(11Z)/22:6(4Z,7Z,10Z,13Z,16Z,19Z)); Coenzyme A; Cytidine monophosphate; Cytidine triphosphate; Dihydroxyacetone phosphate; Glycerol 3-phosphate; Hydrogen Ion; LPA(18:1(11Z)/0:0); NAD; NADH; Oleoyl-CoA; PA(18:1(11Z)/18:1(9Z)); PG(18:1(11Z)/18:1(9Z)); PGP(18:1(11Z)/18:1(9Z)); Phosphate; Pyrophosphate; Water; cis-Vaccenoyl-CoA